Starch and sucrose metabolism in Microlunatus phosphovorus (strain ATCC 700054 / DSM 10555 / JCM 9379 / NBRC 101784 / NCIMB 13414 / VKM Ac-1990 / NM-1)
Subsystem of Path2Models BMID000000141868, a genome-scale metabolic model of Microlunatus phosphovorus (strain ATCC 700054 / DSM 10555 / JCM 9379 / NBRC 101784 / NCIMB 13414 / VKM Ac-1990 / NM-1). It holds 32 reactions and 53 genes.
The model assigns no subsystems; reactions are grouped by the KEGG pathway of their KEGG reaction, so a group may be only a fragment of its pathway. Arrows are two-way because the pipeline did not curate directions.

1. alpha-D-Glucose 6-phosphate ketol-isomerase, EC 5.3.1.9
   beta-D-fructofuranose 6-phosphate(2-) ⇌ alpha-D-glucose 6-phosphate(2-)  (intracellular)
   Genes: MLP_05080 or MetaCyc_GHBY_510_MONOMER
   KEGG R02740

2. alpha-D-Glucose 1-phosphate 1,6-phosphomutase, EC 5.4.2.10, 5.4.2.2, 5.4.2.5, 5.4.2.6, 5.4.2.8
   alpha-D-glucose 6-phosphate(2-) ⇌ alpha-D-glucose 1-phosphate(2-)  (intracellular)
   Genes: MLP_29820 or MetaCyc_GHBY_3004_MONOMER
   KEGG R00959

3. UTP:alpha-D-glucose-1-phosphate uridylyltransferase, EC 2.7.7.9
   H(+) + diphosphate(3-) + UDP-D-glucose(2-) ⇌ H(+) + UTP (3-) + alpha-D-glucose 1-phosphate(2-)  (intracellular)
   Genes: MLP_46010 or MetaCyc_GHBY_4630_MONOMER
   KEGG R00289

4. ATP:alpha-D-glucose-1-phosphate adenylyltransferase, EC 2.7.7.27
   H(+) + ATP + alpha-D-glucose 1-phosphate(2-) ⇌ diphosphate(3-) + ADP-D-glucose  (intracellular)
   Genes: MLP_43000 or MetaCyc_GHBY_4328_MONOMER
   KEGG R00948

5. ADP-glucose:1,4-alpha-D-glucan 4-alpha-D-glucosyltransferase, EC 2.4.1.21
   linear maltodextrin + ADP ⇌ ADP-D-glucose + linear maltodextrin  (intracellular)
   Genes: MLP_43020
   KEGG R02421, R06049

6. 1,4-alpha-D-Glucan:1,4-alpha-D-glucan 6-alpha-D-(1,4-alpha-D-glucano)-transferase, EC 2.4.1.18
   linear maltodextrin ⇌ starch  (intracellular)
   Genes: MLP_29720
   KEGG R02110, R06186

7. 1,4-alpha-D-Glucan:orthophosphate alpha-D-glucosyltransferase, EC 2.4.1.1
   linear maltodextrin + alpha-D-glucose 1-phosphate(2-) ⇌ starch + phosphate  (intracellular)
   Genes: MLP_46800
   KEGG R02111, R06185

8. 1,4-alpha-D-Glucan glucohydrolase, EC 3.2.1.10, 3.2.1.3
   starch + H2O ⇌ starch + alpha-D-glucose  (intracellular)
   Genes: MLP_19390 or MLP_49990
   KEGG R01790, R01791

9. R09995
   alpha,alpha-trehalose ⇌ starch  (intracellular)
   Genes: MLP_29690 or MLP_36670
   KEGG R09995

10. ATP:alpha-D-glucose 6-phosphotransferase, EC 2.7.1.1, 2.7.1.2
   H(+) + alpha-D-glucose 6-phosphate(2-) + ADP ⇌ ATP + alpha-D-glucose  (intracellular)
   Genes: MLP_41670 or MLP_46100 or MLP_05430 or MLP_26610
   KEGG R01786

11. sucrose alpha-glucohydrolase, EC 3.2.1.20, 3.2.1.21, 3.2.1.22, 3.2.1.26, 3.2.1.48
   sucrose + H2O ⇌ beta-D-fructofuranose + alpha-D-glucose  (intracellular)
   Genes: MLP_13500 or MLP_13520 or MLP_17380 or MLP_06620 or MLP_06630
   KEGG R00802, R06088

12. D-Glucoside glucohydrolase, EC 3.2.1.21
   H2O + D-glucoside ⇌ a primary alcohol + alpha-D-glucose  (intracellular)
   Genes: MLP_00880 or MLP_06980 or MLP_07780 or MLP_07860 or MLP_09000 or MLP_24730 or MLP_25960 or MLP_27610 or MLP_29390 or MLP_37970
   KEGG R03527

13. maltose glucohydrolase, EC 3.2.1.20
   maltose + H2O ⇌ 2 alpha-D-glucose  (intracellular)
   Genes: MLP_13500 or MLP_13520 or MLP_17380 or MLP_15250
   KEGG R00028, R06084

14. 1,4-alpha-D-Glucan glucohydrolase, EC 3.2.1.58
   H2O + 1,3-beta-D-Glucan ⇌ 1,3-beta-D-Glucan + alpha-D-glucose  (intracellular)
   Genes: MLP_07030
   KEGG R03115, R06078

15. Isomaltose 6-alpha-D-glucanohydrolase, EC 3.2.1.10, 3.2.1.21
   H2O + isomaltose ⇌ D-glucopyranose + alpha-D-glucose  (intracellular)
   Genes: MLP_19390 or MLP_49990 or MetaCyc_GHBY_1957_MONOMER or MetaCyc_GHBY_5025_MONOMER
   KEGG R01718

16. alpha-D-Glucose 6-phosphate phosphohydrolase, EC 3.1.3.9
   H2O + alpha-D-glucose 6-phosphate(2-) ⇌ phosphate + alpha-D-glucose  (intracellular)
   Genes: MLP_05430 or MLP_26610 or MLP_41670 or MLP_46100
   KEGG R01788

17. alpha,alpha-Trehalose:orthophosphate beta-D-glucosyltransferase, EC 2.4.1.64
   alpha,alpha-trehalose + phosphate ⇌ D-glucopyranose + beta-D-glucose 1-phosphate(2-)  (intracellular)
   Genes: MLP_47490
   KEGG R02727, R06053

18. beta-D-Glucose 1-phosphate 1,6-phosphomutase, EC 5.4.2.6
   beta-D-glucose 1-phosphate(2-) ⇌ beta-D-glucose 6-phosphate(2-)  (intracellular)
   KEGG R02728

19. 1,4-alpha-D-Glucan:1,4-alpha-D-glucan 4-alpha-D-glycosyltransferase, EC 2.4.1.25
   maltose ⇌ D-glucopyranose + linear maltodextrin  (intracellular)
   Genes: MLP_15250 or MLP_13500 or MLP_13520 or MLP_17380
   KEGG R05196, R06069

20. Sucrose:1,4-alpha-D-glucan 4-alpha-D-glucosyltransferase, EC 2.4.1.4
   sucrose + linear maltodextrin ⇌ beta-D-fructofuranose + linear maltodextrin  (intracellular)
   Genes: MLP_47400
   KEGG R01823, R06052

21. alpha-maltose 1-phosphate:(1->4)-alpha-D-glucan 4-alpha-D-maltosyltransferase, EC 2.4.99.16
   linear maltodextrin + phosphate ⇌ alpha-maltose 1-phosphate + linear maltodextrin  (intracellular)
   Genes: MLP_29700
   KEGG R09994

22. ATP:alpha-maltose 1-phosphotransferase, EC 2.7.1.175
   H(+) + alpha-maltose 1-phosphate + ADP ⇌ maltose + ATP  (intracellular)
   Genes: MLP_29710
   KEGG R09945

23. ATP:D-fructose 6-phosphotransferase, EC 2.7.1.1, 2.7.1.4
   H(+) + ADP + beta-D-fructofuranose 6-phosphate(2-) ⇌ beta-D-fructofuranose + ATP  (intracellular)
   Genes: MLP_34820
   KEGG R00760, R00867

24. Sucrose 6-phosphate fructohydrolase, EC 3.2.1.26, 3.2.1.-
   H2O + Sucrose 6-phosphate ⇌ beta-D-fructofuranose + alpha-D-glucose 6-phosphate(2-)  (intracellular)
   Genes: MLP_06620 or MLP_06630
   KEGG R03921

25. UDPglucose:D-glucose-6-phosphate 1-alpha-D-glucosyltransferase, EC 2.4.1.15
   H(+) + UDP + alpha,alpha-trehalose 6-phosphate(2-) ⇌ alpha-D-glucose 6-phosphate(2-) + UDP-D-glucose(2-)  (intracellular)
   Genes: MLP_33530 or MetaCyc_GHBY_3377_MONOMER
   KEGG R02737, R06226

26. UDP-glucose:NAD+ 6-oxidoreductase, EC 1.1.1.22
   H2O + UDP-D-glucose(2-) + 2 NAD(+) ⇌ 3 H(+) + 2 NADH(2-) + UDP-alpha-D-glucuronate(3-)  (intracellular)
   Genes: MLP_12820 or MLP_48980 or MetaCyc_GHBY_1294_MONOMER or MetaCyc_GHBY_4923_MONOMER
   KEGG R00286

27. UDP-glucose:D-fructose 2-alpha-D-glucosyltransferase, EC 2.4.1.13
   H(+) + sucrose + UDP ⇌ beta-D-fructofuranose + UDP-D-glucose(2-)  (intracellular)
   KEGG R00806, R06036

28. sucrose:phosphate alpha-D-glucosyltransferase, EC 2.4.1.7
   sucrose + phosphate ⇌ beta-D-fructofuranose + alpha-D-glucose 1-phosphate(2-)  (intracellular)
   Genes: MLP_01910 or MetaCyc_GHBY_193_MONOMER
   KEGG R00803, R06034

29. CTP:alpha-D-glucose-1-phosphate cytidylyltransferase, EC 2.7.7.33
   H(+) + diphosphate(3-) + CDP-D-glucose(2-) ⇌ H(+) + CTP(3-) + alpha-D-glucose 1-phosphate(2-)  (intracellular)
   KEGG R00956

30. cellobiose glucohydrolase, EC 3.2.1.21
   H2O + cellobiose ⇌ 2 beta-D-glucose  (intracellular)
   Genes: MLP_00880 or MLP_06980 or MLP_07780 or MLP_07860 or MLP_09000 or MLP_24730 or MLP_25960 or MLP_27610 or MLP_29390 or MLP_37970
   KEGG R00026

31. 1,4-beta-D-Glucan glucohydrolase, EC 3.2.1.21
   H2O + Cellulose ⇌ beta-D-glucose + Cellulose  (intracellular)
   Genes: MLP_00880 or MLP_06980 or MLP_07780 or MLP_07860 or MLP_09000 or MLP_24730 or MLP_25960 or MLP_27610 or MLP_29390 or MLP_37970
   KEGG R02887, R06077

32. Trehalose-6-phosphate phosphohydrolase, EC 3.1.3.12
   H2O + alpha,alpha-trehalose 6-phosphate(2-) ⇌ alpha,alpha-trehalose + phosphate  (intracellular)
   Genes: MLP_33520 or MetaCyc_GHBY_3376_MONOMER
   KEGG R02778, R06228